Starch and sucrose metabolism - Yersinia enterocolitica subsp. palearctica 105.5R(r) (serotype:O:9)
KEGG pathway yep00500
Organism: Yersinia enterocolitica subsp. palearctica 105.5R(r) (serotype:O:9) (Prokaryotes > Bacteria > Enterobacteria > Yersinia)
Genes are placed on KEGG's reference pathway by orthology. The organism may not use every step.
Class: Metabolism > Carbohydrate metabolism

[Glycogen biosynthesis, glucose-1P => glycogen/starch (module M00854, complete in this genome)]
(1) D-Glucose 1-phosphate => UDP-glucose. UTP + D-Glucose 1-phosphate <=> Diphosphate + UDP-glucose (R00289, EC 2.7.7.9). Catalysed by UTP--glucose-1-phosphate uridylyltransferase: YE105_C1502, YE105_C1503.
(2) UDP-glucose => Amylose. Reaction R00292. No gene is listed for this step.
(3) From the substrate of step 1: D-Glucose 1-phosphate => ADP-glucose. ATP + D-Glucose 1-phosphate <=> Diphosphate + ADP-glucose (R00948, EC 2.7.7.27). Catalysed by glucose-1-phosphate adenylyltransferase: YE105_C3730.
(4) ADP-glucose => Amylose. ADP-glucose + Amylose <=> ADP + Amylose (R02421, EC 2.4.1.21). Catalysed by starch synthase: YE105_C3729.
(5) Amylose <=> Starch (R02110, EC 2.4.1.18). Catalysed by 1,4-alpha-glucan branching enzyme: YE105_C3732.

[Glycogen degradation, glycogen => glucose-6P (module M00855, complete in this genome)]
(1) Starch => D-Glucose 1-phosphate. Starch + Orthophosphate <=> Amylose + D-Glucose 1-phosphate (R02111, EC 2.4.1.1). Catalysed by glycogen phosphorylase: YE105_C3721, YE105_C3728; 4-alpha-glucanotransferase: YE105_C3720; glycogen debranching enzyme: YE105_C3731.
(2) D-Glucose 1-phosphate <=> D-Glucose 6-phosphate (R08639, EC 5.4.2.2). Catalysed by phosphoglucomutase: YE105_C1269.

[Further reactions]
* D-Glucose => D-Glucose 6-phosphate. ATP + D-Glucose <=> ADP + D-Glucose 6-phosphate (R00299, EC 2.7.1.2). Catalysed by glucokinase: YE105_C2887.
* D-Glucose 6-phosphate <=> D-Fructose 6-phosphate (R00771, EC 5.3.1.9). Catalysed by glucose-6-phosphate isomerase: YE105_C3588.
* alpha,alpha'-Trehalose 6-phosphate => D-Glucose + D-Glucose 6-phosphate. H2O + alpha,alpha'-Trehalose 6-phosphate <=> D-Glucose + D-Glucose 6-phosphate (R00837, EC 3.2.1.122, 3.2.1.93). Catalysed by trehalose-6-phosphate hydrolase: YE105_C3480; maltose-6'-phosphate glucosidase: YE105_C1067.
* alpha,alpha-Trehalose => alpha,alpha'-Trehalose 6-phosphate. alpha,alpha-Trehalose + Protein N(pi)-phospho-L-histidine <=> alpha,alpha'-Trehalose 6-phosphate + Protein histidine (R02780, EC 2.7.1.201). Catalysed by sugar PTS system EIIA component: YE105_C2905; trehalose PTS system EIIBC or EIIBCA component: YE105_C3481.
* Cellobiose => 6-Phospho-beta-D-glucosyl-(1,4)-D-glucose. Protein N(pi)-phospho-L-histidine + Cellobiose <=> Protein histidine + 6-Phospho-beta-D-glucosyl-(1,4)-D-glucose (R11172, EC 2.7.1.205). Catalysed by cellobiose PTS system EIIA component: YE105_C3825, YE105_C2815, YE105_C3112; cellobiose PTS system EIIB component: YE105_C3827, YE105_C2812, YE105_C3115; cellobiose PTS system EIIC component: YE105_C3826, YE105_C3828, YE105_C2813, YE105_C3114.
* 6-Phospho-beta-D-glucosyl-(1,4)-D-glucose => D-Glucose 6-phosphate + D-Glucose. 6-Phospho-beta-D-glucosyl-(1,4)-D-glucose + H2O <=> D-Glucose + D-Glucose 6-phosphate (R00839, EC 3.2.1.86). Catalysed by 6-phospho-beta-glucosidase: YE105_C3676; 6-phospho-beta-glucosidase: YE105_C2860, YE105_C2704, YE105_C2814, YE105_C3830, YE105_C3113.
* Starch <=> Dextrin + Maltose (R02112, EC 3.2.1.1). Catalysed by alpha-amylase: YE105_C1767, YE105_C3888.
* Maltose => D-Glucose. Maltose + H2O <=> 2 D-Glucose (R00028, EC 3.2.1.20). Catalysed by alpha-glucosidase: YE105_C0902, YE105_C1090.
* Maltose => Maltose 6'-phosphate. Protein N(pi)-phospho-L-histidine + Maltose <=> Protein histidine + Maltose 6'-phosphate (R04111, EC 2.7.1.208). Catalysed by alpha-glucoside PTS system EIICB component: YE105_C1066; sugar PTS system EIIA component: YE105_C2905; maltose/glucose PTS system EIICB component: YE105_C2197.
* Maltose 6'-phosphate => D-Glucose + D-Glucose 6-phosphate. H2O + Maltose 6'-phosphate <=> D-Glucose + D-Glucose 6-phosphate (R00838, EC 3.2.1.122). Catalysed by maltose-6'-phosphate glucosidase: YE105_C1067.
* Maltose => D-Glucose + Amylose. Amylose + n D-Glucose <=> n Maltose (R05196, EC 2.4.1.25). Catalysed by 4-alpha-glucanotransferase: YE105_C3720.
* Maltodextrin => Maltose. Maltodextrin + H2O <=> Maltose (R11262, EC 3.2.1.1). Catalysed by alpha-amylase: YE105_C1767, YE105_C3888.
* Sucrose => D-Glucose + D-Fructose. Sucrose + H2O <=> D-Fructose + D-Glucose (R00801, EC 3.2.1.20, 3.2.1.26). Catalysed by alpha-glucosidase: YE105_C0902, YE105_C1090; beta-fructofuranosidase: YE105_C2438, YE105_C0563.
* D-Fructose => D-Fructose 6-phosphate. ATP + D-Fructose <=> ADP + D-Fructose 6-phosphate (R00760, EC 2.7.1.4). Catalysed by fructokinase: YE105_C3824, YE105_C1082, YE105_C0566.
* Sucrose => Sucrose 6-phosphate. Sucrose + Protein N(pi)-phospho-L-histidine <=> Sucrose 6-phosphate + Protein histidine (R00811, EC 2.7.1.211). Catalysed by sucrose PTS system EIIBCA or EIIBC component: YE105_C0564.
* Sucrose 6-phosphate => D-Fructose + D-Glucose 6-phosphate. Sucrose 6-phosphate + H2O <=> D-Fructose + D-Glucose 6-phosphate (R03921, EC 3.2.1.26). Catalysed by beta-fructofuranosidase: YE105_C2438, YE105_C0563.
* UDP-glucose => Cellulose. UDP-glucose + Cellulose <=> UDP + Cellulose (R02889, EC 2.4.1.12). Catalysed by cellulose synthase (UDP-forming): YE105_C3793.

[Modules complete in this genome]
* Glycogen degradation, glycogen => glucose-6P (M00855)
* Glycogen biosynthesis, glucose-1P => glycogen/starch (M00854)
